One subsystem of KBase model GCF_000164865.1, a genome-scale metabolic model of [Enterobacter] lignolyticus SCF1: 7 reactions and 4 genes.
The model file names no subsystems; reactions are grouped by the subsystem or pathway that their identifiers have in BiGG, VMH, KEGG or MetaCyc, so a group may be only a fragment of its pathway.

1. Undecaprenyl-diphosphate phosphohydrolase, EC 3.6.1.27
   H2O + Bactoprenyl diphosphate -> Phosphate + 2 H+ + Undecaprenylphosphate  (cytosol)
   Genes: ENTCL_RS03520
   KEGG R05627

2. UDPMurAc(oyl-L-Ala-D-gamma-Glu-L-Lys-D-Ala-D-Ala):undecaprenyl-phosphate phospho-N-acetylmuramoyl-pentapeptide-transferase, EC 2.7.8.13
   Undecaprenylphosphate + UDPMurAc(oyl-L-Ala-D-gamma-Glu-L-Lys-D-Ala-D-Ala) <-> UMP + MurAc(oyl-L-Ala-D-gamma-Glu-L-Lys-D-Ala-D-Ala)-diphospho- undecaprenol  (cytosol)
   Genes: ENTCL_RS18175
   KEGG R05629

3. UDP-N-acetylmuramoyl-L-alanyl-gamma-D-glutamyl-meso-2,6-diaminopimeloyl-D-alanyl-D-alanine:undecaprenyl-phosphate phospho-N-acetylmuramoyl-pentapeptide-transferase, EC 2.7.8.13
   Undecaprenylphosphate + UDP-N-acetylmuramoyl-L-alanyl-D-glutamyl-6-carboxy-L-lysyl-D-alanyl- D-alanine <-> UMP + Undecaprenyl-diphospho-N-acetylmuramoyl-L-alanyl-D-glutamyl-meso-2-6-diaminopimeloyl-D-alanyl-D-alanine  (cytosol)
   Genes: ENTCL_RS18175
   KEGG R05630

4. UDP-N-acetyl-D-glucosamine:undecaprenyl-diphospho-N-acetylmuramoyl-L-alanyl-gamma-D-glutamyl-meso-2,6-diaminopimeloyl-D-alanyl-D-alanine 4-beta-N-acetylglucosaminlytransferase, EC 2.4.1.227
   UDP-N-acetylglucosamine + Undecaprenyl-diphospho-N-acetylmuramoyl-L-alanyl-D-glutamyl-meso-2-6-diaminopimeloyl-D-alanyl-D-alanine <-> UDP + Undecaprenyl-diphospho-N-acetylmuramoyl--N-acetylglucosamine-L-ala-D-glu-meso-2-6-diaminopimeloyl-D-ala-D-ala  (cytosol)
   Genes: ENTCL_RS18160
   KEGG R05032

5. Undecaprenyl-diphospho-N-acetylmuramoyl-(N-acetylglucosamine)-, EC 6.3.1.2
   ATP + NH3 + Undecaprenyl-diphospho-N-acetylmuramoyl--N-acetylglucosamine-L-ala-D-glu-meso-2-6-diaminopimeloyl-D-ala-D-ala -> ADP + Phosphate + H+ + Undecaprenyl-diphospho-N-acetylmuramoyl-(N-acetylglucosamine)-L-alanyl-D-glutaminyl-meso-2,6-diaminopimeloyl-D-alanyl-D-alanine  (cytosol)
   Genes: ENTCL_RS21990

6. UDP-N-acetyl-D-glucosamine:N-acetyl-alpha-D-muramyl(oyl-L-Ala-gamma-D-Glu-L-Lys-D-Ala-D-Ala)-diphosphoundecaprenol 4-beta-N-acetylglucosaminlytransferase, EC 2.4.1.227
   UDP-N-acetylglucosamine + MurAc(oyl-L-Ala-D-gamma-Glu-L-Lys-D-Ala-D-Ala)-diphospho- undecaprenol <-> UDP + Undecaprenyl-diphospho-N-acetylmuramoyl-(N-acetylglucosamine)-L-alanyl-gamma-D-glutamyl-L-lysyl-D-alanyl-D-alanine  (cytosol)
   Genes: ENTCL_RS18160
   KEGG R05662

7. Undecaprenyl-diphospho-N-acetylmuramoyl-(N-acetylglucosamine)-L-alanyl-gamma-D-glutamyl-L-lysyl-D-alanyl-D-alanine:ammonia ligase (ADP-forming), EC 6.3.5.-
   ATP + NH3 + Undecaprenyl-diphospho-N-acetylmuramoyl-(N-acetylglucosamine)-L-alanyl-gamma-D-glutamyl-L-lysyl-D-alanyl-D-alanine -> ADP + Phosphate + H+ + Undecaprenyl-diphospho-N-acetylmuramoyl-(N-acetylglucosamine)-L-alanyl-D-isoglutaminyl-L-lysyl-D-alanyl-D-alanine  (cytosol)
   Genes: ENTCL_RS21990
   KEGG R05030

Genes: ENTCL_RS18160, ENTCL_RS18175, ENTCL_RS21990, ENTCL_RS03520

Subsystem: Peptidoglycan biosynthesis